StreptococcusAgalactiae.mdl (vicru93/Community-scale-metabolic-modelling-in-AD): Pyrimidine metabolism
Organism: an organism or community that the file does not name
60 reactions and 72 genes.
The model file names no subsystems; reactions are grouped by the subsystem or pathway that their identifiers have in BiGG, VMH, KEGG or MetaCyc, so a group may be only a fragment of its pathway.

1. ATP:CMP phosphotransferase (rxn00364_c0), EC 2.7.4.25, 2.7.4.14
   ATP + CMP + H+ <=> ADP + CDP  (cytosol)
   Genes: REF_Streptococcus_agalactiae_RAST.CDS.1337 and REF_Streptococcus_agalactiae_RAST.CDS.1337_mRNA
   Rhea 11601, 11603; KEGG R00512; MetaNetX MNXR97047

2. 2'-Deoxycytidine diphosphate:oxidized-thioredoxin 2'-oxidoreductase (rxn06076_c0), EC 1.17.4.1
   CDP + trdrd => H2O + dCDP + trdox  (cytosol)
   Genes: (REF_Streptococcus_agalactiae_RAST.CDS.412_mRNA and REF_Streptococcus_agalactiae_RAST.CDS.410_mRNA and REF_Streptococcus_agalactiae_RAST.CDS.410 and REF_Streptococcus_agalactiae_RAST.CDS.812 and REF_Streptococcus_agalactiae_RAST.CDS.813 and REF_Streptococcus_agalactiae_RAST.CDS.412 and REF_Streptococcus_agalactiae_RAST.CDS.813_mRNA and REF_Streptococcus_agalactiae_RAST.CDS.812_mRNA) or (REF_Streptococcus_agalactiae_RAST.CDS.411 and REF_Streptococcus_agalactiae_RAST.CDS.1827_mRNA and REF_Streptococcus_agalactiae_RAST.CDS.411_mRNA and REF_Streptococcus_agalactiae_RAST.CDS.1827)
   Rhea 28040, 28041; KEGG R02024; MetaNetX MNXR104064

3. ATP:dCDP phosphotransferase (rxn01673_c0), EC 2.7.4.6
   ATP + dCDP <=> ADP + dCTP  (cytosol)
   Genes: REF_Streptococcus_agalactiae_RAST.CDS.899 and REF_Streptococcus_agalactiae_RAST.CDS.899_mRNA
   Rhea 27679, 27681; KEGG R02326; MetaNetX MNXR101939

4. dCTP:cytidine 5'-phosphotransferase (rxn01705_c0), EC 2.7.1.48
   dCTP + Cytidine <=> CMP + H+ + dCDP  (cytosol)
   Genes: REF_Streptococcus_agalactiae_RAST.CDS.820 and REF_Streptococcus_agalactiae_RAST.CDS.820_mRNA
   KEGG R02371; MetaNetX MNXR97200

5. ATP:dCMP phosphotransferase (rxn01219_c0), EC 2.7.4.25, 2.7.4.14
   ATP + H+ + dCMP <=> ADP + dCDP  (cytosol)
   Genes: REF_Streptococcus_agalactiae_RAST.CDS.1337 and REF_Streptococcus_agalactiae_RAST.CDS.1337_mRNA
   Rhea 25097, 25095; KEGG R01665; MetaNetX MNXR97053

6. dCTP:uridine 5'-phosphotransferase (rxn01674_c0), EC 2.7.1.48
   Uridine + dCTP <=> H+ + UMP + dCDP  (cytosol)
   Genes: REF_Streptococcus_agalactiae_RAST.CDS.820 and REF_Streptococcus_agalactiae_RAST.CDS.820_mRNA
   KEGG R02327; MetaNetX MNXR97206

7. dATP:uridine 5'-phosphotransferase (rxn01129_c0), EC 2.7.1.48
   dATP + Uridine <=> H+ + UMP + dADP  (cytosol)
   Genes: REF_Streptococcus_agalactiae_RAST.CDS.820 and REF_Streptococcus_agalactiae_RAST.CDS.820_mRNA
   KEGG R01549; MetaNetX MNXR97177

8. Uridine 5'-monophosphate phosphohydrolase (rxn00708_c0), EC 3.1.3.5
   H2O + UMP => Phosphate + Uridine  (cytosol)
   Genes: REF_Streptococcus_agalactiae_RAST.CDS.1272 and REF_Streptococcus_agalactiae_RAST.CDS.1272_mRNA
   Rhea 29362; KEGG R00963; MetaNetX MNXR102032

9. dTTP:uridine 5'-phosphotransferase (rxn01516_c0), EC 2.7.1.48
   Uridine + TTP => H+ + UMP + dTDP  (cytosol)
   Genes: REF_Streptococcus_agalactiae_RAST.CDS.820 and REF_Streptococcus_agalactiae_RAST.CDS.820_mRNA
   KEGG R02097; MetaNetX MNXR141920, MNXR97811

10. dGTP:uridine 5'-phosphotransferase (rxn01370_c0), EC 2.7.1.48
   dGTP + Uridine <=> H+ + UMP + dGDP  (cytosol)
   Genes: REF_Streptococcus_agalactiae_RAST.CDS.820 and REF_Streptococcus_agalactiae_RAST.CDS.820_mRNA
   KEGG R01880; MetaNetX MNXR97351

11. ATP:UMP phosphotransferase (rxn00119_c0), EC 2.7.4.4, 2.7.4.22, 2.7.4.14
   ATP + H+ + UMP <=> ADP + UDP  (cytosol)
   Genes: REF_Streptococcus_agalactiae_RAST.CDS.1450
   Rhea 24403, 24401; KEGG R00158; MetaNetX MNXR105118

12. dUTP:uridine 5'-phosphotransferase (rxn01679_c0), EC 2.7.1.48
   Uridine + dUTP <=> H+ + UMP + dUDP  (cytosol)
   Genes: REF_Streptococcus_agalactiae_RAST.CDS.820 and REF_Streptococcus_agalactiae_RAST.CDS.820_mRNA
   KEGG R02332; MetaNetX MNXR97823

13. ITP:uridine 5'-phosphotransferase (rxn00715_c0), EC 2.7.1.48
   ITP + Uridine <=> H+ + IDP + UMP  (cytosol)
   Genes: REF_Streptococcus_agalactiae_RAST.CDS.820 and REF_Streptococcus_agalactiae_RAST.CDS.820_mRNA
   KEGG R00970; MetaNetX MNXR105164

14. ITP:cytidine 5'-phosphotransferase (rxn00707_c0), EC 2.7.1.48
   ITP + Cytidine <=> CMP + H+ + IDP  (cytosol)
   Genes: REF_Streptococcus_agalactiae_RAST.CDS.820 and REF_Streptococcus_agalactiae_RAST.CDS.820_mRNA
   KEGG R00962; MetaNetX MNXR100885

15. dUTP:cytidine 5'-phosphotransferase (rxn01706_c0), EC 2.7.1.48
   dUTP + Cytidine <=> CMP + H+ + dUDP  (cytosol)
   Genes: REF_Streptococcus_agalactiae_RAST.CDS.820 and REF_Streptococcus_agalactiae_RAST.CDS.820_mRNA
   KEGG R02372; MetaNetX MNXR97821

16. ATP:dUDP phosphotransferase (rxn01678_c0), EC 2.7.4.6
   ATP + dUDP <=> ADP + dUTP  (cytosol)
   Genes: REF_Streptococcus_agalactiae_RAST.CDS.899 and REF_Streptococcus_agalactiae_RAST.CDS.899_mRNA
   Rhea 28585, 28583; KEGG R02331; MetaNetX MNXR101938

17. dUTP nucleotidohydrolase (rxn01519_c0), EC 3.6.1.23, 3.6.1.19
   H2O + dUTP => PPi + 2 H+ + dUMP  (cytosol)
   Genes: REF_Streptococcus_agalactiae_RAST.CDS.112 and REF_Streptococcus_agalactiae_RAST.CDS.112_mRNA
   Rhea 10251, 10249; KEGG R02100; MetaNetX MNXR97822

18. ATP:dUMP phosphotransferase (rxn01517_c0), EC 2.7.4.4, 2.7.4.9
   ATP + H+ + dUMP <=> ADP + dUDP  (cytosol)
   Genes: REF_Streptococcus_agalactiae_RAST.CDS.1509_mRNA and REF_Streptococcus_agalactiae_RAST.CDS.1509
   Rhea 30658, 30656; KEGG R02098; MetaNetX MNXR105160

19. 2'-Deoxyuridine 5'-monophosphate phosphohydrolase (rxn01521_c0), EC 3.1.3.5
   H2O + dUMP => Phosphate + Deoxyuridine  (cytosol)
   Genes: REF_Streptococcus_agalactiae_RAST.CDS.1272 and REF_Streptococcus_agalactiae_RAST.CDS.1272_mRNA
   Rhea 29358; KEGG R02102; MetaNetX MNXR102028

20. ATP:deoxyuridine 5'-phosphotransferase (rxn01518_c0), EC 2.7.1.21
   ATP + Deoxyuridine => ADP + H+ + dUMP  (cytosol)
   Genes: REF_Streptococcus_agalactiae_RAST.CDS.1062_mRNA and REF_Streptococcus_agalactiae_RAST.CDS.1062
   Rhea 28207, 28209; KEGG R02099; MetaNetX MNXR97817

21. 5,10-Methylenetetrahydrofolate:dUMP C-methyltransferase (rxn01520_c0), EC 2.1.1.45
   5-10-Methylenetetrahydrofolate + dUMP => dTMP + Dihydrofolate  (cytosol)
   Genes: REF_Streptococcus_agalactiae_RAST.CDS.1254 and REF_Streptococcus_agalactiae_RAST.CDS.1254_mRNA
   Rhea 12105, 12107; KEGG R02101; MetaNetX MNXR104889, MNXR141921

22. Thymidylate 5'-phosphohydrolase (rxn01145_c0), EC 3.1.3.35, 3.1.3.5
   H2O + dTMP => Phosphate + Thymidine  (cytosol)
   Genes: REF_Streptococcus_agalactiae_RAST.CDS.1272 and REF_Streptococcus_agalactiae_RAST.CDS.1272_mRNA
   Rhea 11083; KEGG R01569; MetaNetX MNXR102035

23. ATP:thymidine 5'-phosphotransferase (rxn01143_c0), EC 2.7.1.21
   ATP + Thymidine => ADP + H+ + dTMP  (cytosol)
   Genes: REF_Streptococcus_agalactiae_RAST.CDS.1062_mRNA and REF_Streptococcus_agalactiae_RAST.CDS.1062
   Rhea 19132, 19130; KEGG R01567; MetaNetX MNXR104885

24. ATP:dTMP phosphotransferase (rxn01513_c0), EC 2.7.4.12, 2.7.4.13, 2.7.4.9
   ATP + H+ + dTMP <=> ADP + dTDP  (cytosol)
   Genes: REF_Streptococcus_agalactiae_RAST.CDS.1509_mRNA and REF_Streptococcus_agalactiae_RAST.CDS.1509
   Rhea 13518, 13520; KEGG R02094; MetaNetX MNXR97804

25. ATP:dTDP phosphotransferase (rxn01512_c0), EC 2.7.4.6
   ATP + dTDP <=> ADP + TTP  (cytosol)
   Genes: REF_Streptococcus_agalactiae_RAST.CDS.899 and REF_Streptococcus_agalactiae_RAST.CDS.899_mRNA
   Rhea 27685, 27683; KEGG R02093; MetaNetX MNXR101937, MNXR141917

26. dTTP:cytidine 5'-phosphotransferase (rxn01515_c0), EC 2.7.1.48
   TTP + Cytidine => CMP + H+ + dTDP  (cytosol)
   Genes: REF_Streptococcus_agalactiae_RAST.CDS.820 and REF_Streptococcus_agalactiae_RAST.CDS.820_mRNA
   KEGG R02096; MetaNetX MNXR141919, MNXR97808

27. deoxyuridine:orthophosphate 2-deoxy-D-ribosyltransferase (rxn01799_c0), EC 2.4.2.1, 2.4.2.3, 2.4.2.4, 2.4.2.23
   Phosphate + Deoxyuridine <=> Uracil + deoxyribose-1-phosphate  (cytosol)
   Genes: REF_Streptococcus_agalactiae_RAST.CDS.1162 and REF_Streptococcus_agalactiae_RAST.CDS.1162_mRNA and REF_Streptococcus_agalactiae_RAST.CDS.1164
   Rhea 22827; KEGG R02484; MetaNetX MNXR97818, MNXR138258

28. UMP:diphosphate phospho-alpha-D-ribosyltransferase (rxn00711_c0), EC 2.4.2.9
   Uracil + PRPP => PPi + H+ + UMP  (cytosol)
   Genes: REF_Streptococcus_agalactiae_RAST.CDS.1519_mRNA and REF_Streptococcus_agalactiae_RAST.CDS.1304 and REF_Streptococcus_agalactiae_RAST.CDS.1519 and REF_Streptococcus_agalactiae_RAST.CDS.1304_mRNA
   Rhea 13020; KEGG R00966; MetaNetX MNXR105142

29. Uridine:phosphate alpha-D-ribosyltransferase (rxn01366_c0), EC 2.4.2.2, 2.4.2.3
   Phosphate + Uridine <=> Uracil + Ribose 1-phosphate  (cytosol)
   Genes: REF_Streptococcus_agalactiae_RAST.CDS.1920_mRNA and REF_Streptococcus_agalactiae_RAST.CDS.1920 and REF_Streptococcus_agalactiae_RAST.CDS.404 and REF_Streptococcus_agalactiae_RAST.CDS.404_mRNA
   Rhea 24391; KEGG R01876; MetaNetX MNXR103377

30. dGTP:cytidine 5'-phosphotransferase (rxn01510_c0), EC 2.7.1.48
   dGTP + Cytidine <=> CMP + H+ + dGDP  (cytosol)
   Genes: REF_Streptococcus_agalactiae_RAST.CDS.820 and REF_Streptococcus_agalactiae_RAST.CDS.820_mRNA
   KEGG R02091; MetaNetX MNXR97326

31. UTP:uridine 5'-phosphotransferase (rxn00712_c0), EC 2.7.1.48
   UTP + Uridine => UDP + H+ + UMP  (cytosol)
   Genes: REF_Streptococcus_agalactiae_RAST.CDS.820 and REF_Streptococcus_agalactiae_RAST.CDS.820_mRNA
   KEGG R00967; MetaNetX MNXR105177

32. GTP:uridine 5'-phosphotransferase (rxn00713_c0), EC 2.7.1.48
   GTP + Uridine => GDP + H+ + UMP  (cytosol)
   Genes: REF_Streptococcus_agalactiae_RAST.CDS.820 and REF_Streptococcus_agalactiae_RAST.CDS.820_mRNA
   Rhea 27653; KEGG R00968; MetaNetX MNXR105163

33. ATP:uridine 5'-phosphotransferase (rxn00709_c0), EC 2.7.1.48
   ATP + Uridine => ADP + H+ + UMP  (cytosol)
   Genes: REF_Streptococcus_agalactiae_RAST.CDS.820 and REF_Streptococcus_agalactiae_RAST.CDS.820_mRNA
   Rhea 16826, 16828; KEGG R00964; MetaNetX MNXR105162

34. dATP:cytidine 5'-phosphotransferase (rxn01128_c0), EC 2.7.1.48
   dATP + Cytidine <=> CMP + H+ + dADP  (cytosol)
   Genes: REF_Streptococcus_agalactiae_RAST.CDS.820 and REF_Streptococcus_agalactiae_RAST.CDS.820_mRNA
   KEGG R01548; MetaNetX MNXR97172

35. NADPH:oxidized-thioredoxin oxidoreductase (rxn05289_c0), EC 1.8.1.9, 1.6.4.5
   NADPH + H+ + trdox <=> NADP + trdrd  (cytosol)
   Genes: REF_Streptococcus_agalactiae_RAST.CDS.286 and REF_Streptococcus_agalactiae_RAST.CDS.286_mRNA and REF_Streptococcus_agalactiae_RAST.CDS.1293 and REF_Streptococcus_agalactiae_RAST.CDS.1293_mRNA
   Rhea 20348; KEGG R02016; MetaNetX MNXR104766

36. 2'-Deoxyuridine 5'-triphosphate:oxydized-thioredoxin 2'-oxidoreductase (rxn05235_c0), EC 1.17.4.2
   CTP + trdrd => H2O + dCTP + trdox  (cytosol)
   Genes: REF_Streptococcus_agalactiae_RAST.CDS.1935 and REF_Streptococcus_agalactiae_RAST.CDS.1935_mRNA
   KEGG R02022; MetaNetX MNXR104076

37. 2'-Deoxyuridine 5'-triphosphate:oxydized-thioredoxin 2'-oxidoreductase (rxn05236_c0), EC 1.17.4.2
   UTP + trdrd => H2O + dUTP + trdox  (cytosol)
   Genes: REF_Streptococcus_agalactiae_RAST.CDS.1935 and REF_Streptococcus_agalactiae_RAST.CDS.1935_mRNA
   KEGG R02023; MetaNetX MNXR104079

38. 2'-Deoxyuridine 5'-diphosphate:oxidized-thioredoxin 2'-oxidoreductase (rxn06075_c0), EC 1.17.4.1
   UDP + trdrd => H2O + dUDP + trdox  (cytosol)
   Genes: (REF_Streptococcus_agalactiae_RAST.CDS.412_mRNA and REF_Streptococcus_agalactiae_RAST.CDS.410_mRNA and REF_Streptococcus_agalactiae_RAST.CDS.410 and REF_Streptococcus_agalactiae_RAST.CDS.812 and REF_Streptococcus_agalactiae_RAST.CDS.813 and REF_Streptococcus_agalactiae_RAST.CDS.412 and REF_Streptococcus_agalactiae_RAST.CDS.813_mRNA and REF_Streptococcus_agalactiae_RAST.CDS.812_mRNA) or (REF_Streptococcus_agalactiae_RAST.CDS.411 and REF_Streptococcus_agalactiae_RAST.CDS.1827_mRNA and REF_Streptococcus_agalactiae_RAST.CDS.411_mRNA and REF_Streptococcus_agalactiae_RAST.CDS.1827)
   Rhea 28029, 28028; KEGG R02018; MetaNetX MNXR104066

39. ATP:CDP phosphotransferase (rxn00409_c0), EC 2.7.4.6
   ATP + CDP <=> ADP + CTP  (cytosol)
   Genes: REF_Streptococcus_agalactiae_RAST.CDS.899 and REF_Streptococcus_agalactiae_RAST.CDS.899_mRNA
   Rhea 25238, 25240; KEGG R00570; MetaNetX MNXR101936

40. ATP:2'-deoxy-5-hydroxymethylcytidine-5'-diphosphate phosphotransferase (rxn00107_c0), EC 2.7.4.6
   ATP + 2'-Deoxy-5-hydroxymethylcytidine-5'-diphosphate => ADP + 2'-Deoxy-5-hydroxymethylcytidine-5'-triphosphate  (cytosol)
   Genes: REF_Streptococcus_agalactiae_RAST.CDS.899 and REF_Streptococcus_agalactiae_RAST.CDS.899_mRNA
   KEGG R00139; MetaNetX MNXR106405

41. 2'-Deoxycytidine 5'-monophosphate phosphohydrolase (rxn01218_c0), EC 3.1.3.-, 3.1.3.5
   H2O + dCMP => Phosphate + Deoxycytidine  (cytosol)
   Genes: REF_Streptococcus_agalactiae_RAST.CDS.1272 and REF_Streptococcus_agalactiae_RAST.CDS.1272_mRNA
   Rhea 29366, 29364; KEGG R01664; MetaNetX MNXR102033

42. Deoxycytidine aminohydrolase (rxn01800_c0), EC 3.5.4.5, 3.5.4.14
   H2O + H+ + Deoxycytidine => NH3 + Deoxyuridine  (cytosol)
   Genes: REF_Streptococcus_agalactiae_RAST.CDS.926_mRNA and REF_Streptococcus_agalactiae_RAST.CDS.926
   Rhea 13436, 13434; KEGG R02485; MetaNetX MNXR97207

43. dCMP aminohydrolase (rxn01217_c0), EC 3.5.4.12
   H2O + H+ + dCMP => NH3 + dUMP  (cytosol)
   Genes: REF_Streptococcus_agalactiae_RAST.CDS.1638
   Rhea 22927, 22925; KEGG R01663; MetaNetX MNXR97185

44. (S)-Dihydroorotate amidohydrolase (rxn01465_c0), EC 3.5.2.3
   H2O + S-Dihydroorotate <=> H+ + N-Carbamoyl-L-aspartate  (cytosol)
   Genes: REF_Streptococcus_agalactiae_RAST.CDS.1032 and REF_Streptococcus_agalactiae_RAST.CDS.1032_mRNA
   Rhea 24299; KEGG R01993; MetaNetX MNXR97428

45. 2',3'-Cyclic CMP 3'-nucleotidohydrolase (rxn02762_c0), EC 3.1.4.16
   H2O + 2',3'-Cyclic CMP => H+ + 3'-CMP  (cytosol)
   Genes: REF_Streptococcus_agalactiae_RAST.CDS.1826
   Rhea 27883, 27885; KEGG R03929; MetaNetX MNXR94724

46. Cytidine-5'-monophosphate phosphohydrolase (rxn00363_c0), EC 3.1.3.91, 3.1.3.5
   H2O + CMP => Phosphate + Cytidine  (cytosol)
   Genes: REF_Streptococcus_agalactiae_RAST.CDS.1272 and REF_Streptococcus_agalactiae_RAST.CDS.1272_mRNA
   Rhea 29370, 29368; KEGG R00511; MetaNetX MNXR102034

47. GTP:cytidine 5'-phosphotransferase (rxn00369_c0), EC 2.7.1.-, 2.7.1.48
   GTP + Cytidine => GDP + CMP + H+  (cytosol)
   Genes: REF_Streptococcus_agalactiae_RAST.CDS.820 and REF_Streptococcus_agalactiae_RAST.CDS.820_mRNA
   Rhea 28165; KEGG R00517; MetaNetX MNXR97042

48. ATP:cytidine 5'-phosphotransferase (rxn00365_c0), EC 2.7.1.-, 2.7.1.48, 2.7.1.213
   ATP + Cytidine => ADP + CMP + H+  (cytosol)
   Genes: REF_Streptococcus_agalactiae_RAST.CDS.820 and REF_Streptococcus_agalactiae_RAST.CDS.820_mRNA
   Rhea 24677, 24675; KEGG R00513; MetaNetX MNXR97041

49. UTP:cytidine 5'-phosphotransferase (rxn00368_c0), EC 2.7.1.48
   UTP + Cytidine => UDP + CMP + H+  (cytosol)
   Genes: REF_Streptococcus_agalactiae_RAST.CDS.820 and REF_Streptococcus_agalactiae_RAST.CDS.820_mRNA
   KEGG R00516; MetaNetX MNXR105173

50. Cytidine aminohydrolase (rxn01368_c0), EC 3.5.4.5
   H2O + H+ + Cytidine => NH3 + Uridine  (cytosol)
   Genes: REF_Streptococcus_agalactiae_RAST.CDS.926_mRNA and REF_Streptococcus_agalactiae_RAST.CDS.926
   Rhea 16072, 16070; KEGG R01878; MetaNetX MNXR97039

51. 2',3'-Cyclic UMP 3'-nucleotidohydrolase (rxn02522_c0), EC 3.1.4.16
   H2O + 2',3'-Cyclic UMP => H+ + 3'-UMP  (cytosol)
   Genes: REF_Streptococcus_agalactiae_RAST.CDS.1826
   Rhea 27881, 27879; KEGG R03538; MetaNetX MNXR94723

52. hydrogen-carbonate:L-glutamine amido-ligase (ADP-forming, carbamate-phosphorylating) (rxn00414_c0), EC 6.3.5.5
   H2O + 2 ATP + L-Glutamine + H2CO3 => 2 ADP + Phosphate + L-Glutamate + 2 H+ + Carbamoylphosphate  (cytosol)
   Genes: REF_Streptococcus_agalactiae_RAST.CDS.1302_mRNA and REF_Streptococcus_agalactiae_RAST.CDS.1029_mRNA and REF_Streptococcus_agalactiae_RAST.CDS.1302 and REF_Streptococcus_agalactiae_RAST.CDS.1303 and REF_Streptococcus_agalactiae_RAST.CDS.1303_mRNA and REF_Streptococcus_agalactiae_RAST.CDS.1030 and REF_Streptococcus_agalactiae_RAST.CDS.1029 and REF_Streptococcus_agalactiae_RAST.CDS.1030_mRNA
   Rhea 18634, 18636; KEGG R00575; MetaNetX MNXR96485

53. Carbamoyl-phosphate:L-aspartate carbamoyltransferase (rxn01018_c0), EC 2.1.3.2
   L-Aspartate + Carbamoylphosphate => Phosphate + H+ + N-Carbamoyl-L-aspartate  (cytosol)
   Genes: REF_Streptococcus_agalactiae_RAST.CDS.1031_mRNA and REF_Streptococcus_agalactiae_RAST.CDS.1031
   Rhea 20016; KEGG R01397; MetaNetX MNXR96080

54. ATP:UDP phosphotransferase (rxn00117_c0), EC 2.7.4.6
   ATP + UDP <=> ADP + UTP  (cytosol)
   Genes: REF_Streptococcus_agalactiae_RAST.CDS.899 and REF_Streptococcus_agalactiae_RAST.CDS.899_mRNA
   Rhea 25099, 25101; KEGG R00156; MetaNetX MNXR101935

55. UTP:L-glutamine amido-ligase (ADP-forming) (rxn00412_c0), EC 6.3.4.2
   H2O + ATP + L-Glutamine + UTP => ADP + Phosphate + L-Glutamate + CTP + 2 H+  (cytosol)
   Genes: REF_Streptococcus_agalactiae_RAST.CDS.110 and REF_Streptococcus_agalactiae_RAST.CDS.110_mRNA
   Rhea 26429, 26427; KEGG R00573; MetaNetX MNXR96945

56. UTP:ammonia ligase(ADP-forming) (rxn00410_c0), EC 6.3.4.2
   ATP + NH3 + UTP => ADP + Phosphate + CTP + 2 H+  (cytosol)
   Genes: REF_Streptococcus_agalactiae_RAST.CDS.110 and REF_Streptococcus_agalactiae_RAST.CDS.110_mRNA
   Rhea 16598, 16600; KEGG R00571; MetaNetX MNXR96944

57. 3-hydroxypropionate:NADP+ oxidoreductase (rxn16149_c0), EC 1.1.1.-, 1.1.1.298
   NADP + Hydracrylic acid <=> NADPH + H+ + 3-Oxopropanoate  (cytosol)
   Genes: REF_Streptococcus_agalactiae_RAST.CDS.1075_mRNA and REF_Streptococcus_agalactiae_RAST.CDS.1074_mRNA and REF_Streptococcus_agalactiae_RAST.CDS.1074 and REF_Streptococcus_agalactiae_RAST.CDS.1075
   Rhea 26440; KEGG R09289; MetaNetX MNXR101737

58. (S)-dihydroorotate:NAD+ oxidoreductase (rxn01361_c0), EC 1.3.1.14, 1.3.3.2
   NAD + S-Dihydroorotate => NADH + H+ + Orotate  (cytosol)
   Rhea 13516; KEGG R01869; MetaNetX MNXR97424

59. Orotidine-5'-phosphate:diphosphate phospho-alpha-D-ribosyl-transferase (rxn01362_c0), EC 2.4.2.10
   PRPP + Orotate => PPi + H+ + Orotidylic acid  (cytosol)
   Genes: REF_Streptococcus_agalactiae_RAST.CDS.1033 and REF_Streptococcus_agalactiae_RAST.CDS.1033_mRNA
   Rhea 10383; KEGG R01870; MetaNetX MNXR102231

60. orotidine-5'-phosphate carboxy-lyase (UMP-forming) (rxn00710_c0), EC 4.1.1.23
   H+ + Orotidylic acid => CO2 + UMP  (cytosol)
   Genes: REF_Streptococcus_agalactiae_RAST.CDS.1034_mRNA and REF_Streptococcus_agalactiae_RAST.CDS.1034
   Rhea 11597, 11599; KEGG R00965; MetaNetX MNXR102190